Exchange and demand reactions in Bifidobacteriaceae bacterium NR017
Subsystem of 2021361.5 (emmamglass/bacterialvaginosis_interactions), a genome-scale metabolic model of Bifidobacteriaceae bacterium NR017. It holds 103 reactions.

Boundary reactions, cytosol, leaves the system: Biomass.
Boundary reactions, extracellular, both ways: Ca2+; L-ala-L-his; Citrate; fe3; Supraene; tetracosanoate; L-ala-L-gln; Sphinganine 1-phosphate; FADH2; Mn2+; L-ala-L-leu; K+; Tetrathionate; Farnesyldiphosphate; Celloheptaose; 3MOP; 5-Methyltetrahydrofolate; L-alanine-D-glutamate-meso-2,6-diaminoheptanedioate-D-alanine; 3-Methyl-2-oxobutanoate; Na+; Cl-; L-Prolinylglycine; L-met-L-ala; fructoselysine; Malonyl-CoA; hexadecanoyl-acp; Sulfate; Farnesylfarnesylgeraniol; Dethiobiotin; Mg; Co3+; Selenocysteine; UDP-N-acetylglucosamine; Selenite; Oxaloacetate; Ala-Ala; dAMP; TPP; Catechol; Tetradecenoyl-CoA; Acetyl-ACP; H2O; H+; methymenaquinol 7; Sulfite; L-Alanine; L-Arginine; L-Asparagine; L-Aspartate; L-Cysteine; L-Glutamine; L-Glutamate; Glycine; L-Histidine; L-Isoleucine; L-Leucine; L-Lysine; L-Methionine; L-Phenylalanine; L-Proline; L-Serine; L-Threonine; L-Tryptophan; L-Tyrosine; L-Valine; D-Glucose; Co2+; Fe2+; 4MOP; Putrescine; Succinate; PACT; Niacin; LL-2,6-Diaminopimelate; Citrulline; Prephenate; 4-Hydroxybutanoate; 2-Hydroxybutyrate; 5-10-Methylenetetrahydrofolate; Galactose; Dephospho-CoA; Quinolinate; Sarcosine; Nitrite; Dihydropteroate; N-Acetyl-D-glucosamine1-phosphate; N-Acetylputrescine; NH3; Phosphopantetheine; Pantoate; FAD; 2-Dehydropantoate; L-Malate; O2; Selenate; 6-hydroxymethyl dihydropterin; N2.
Boundary reactions, extracellular, leaves the system: 2-Oxoglutarate; Phosphate; Fumarate; 1,3-Bisphospho-D-glycerate; Uracil.